Galactose metabolism in Streptococcus thermophilus
Subsystem of . (ModelSEED/MicrobiomeNotebooks), a genome-scale metabolic model of Streptococcus thermophilus. It holds 17 reactions and 12 genes.
The model file names no subsystems; reactions are grouped by the subsystem or pathway that their identifiers have in BiGG, VMH, KEGG or MetaCyc, so a group may be only a fragment of its pathway.

- UTP + D-Tagatose 6-phosphate => UDP + H+ + D-Tagatose 1,6-biphosphate in the cytosol. UTP:D-Tagatose 6-phosphate 1-phosphotransferase (EC 2.7.1.11), encoded by KJODLM_07030.
- ATP + D-Tagatose 6-phosphate <=> ADP + H+ + D-Tagatose 1,6-biphosphate in the cytosol. ATP:D-tagatose-6-phosphate 1-phosphotransferase (EC 2.7.1.11, 2.7.1.144, 2.7.1.56), encoded by KJODLM_07030.
- ITP + D-Tagatose 6-phosphate <=> H+ + IDP + D-Tagatose 1,6-biphosphate in the cytosol. ITP:D-Tagatose 6-phosphate 1-phosphotransferase (EC 2.7.1.11), encoded by KJODLM_07030.
- CTP + D-Tagatose 6-phosphate => H+ + CDP + D-Tagatose 1,6-biphosphate in the cytosol. CTP:D-Tagatose 6-phosphate 1-phosphotransferase (EC 2.7.1.11), encoded by KJODLM_07030.
- H2O + Stachyose <=> D-Fructose + Manninotriose in the cytosol. Stachyose fructohydrolase (EC 3.2.1.26), encoded by KJODLM_10110.
- UDP-glucose <=> UDP-galactose in the cytosol. UDPglucose 4-epimerase (EC 5.1.3.2), encoded by KJODLM_06880 or KJODLM_08035 or KJODLM_08205.
- UDP-galactose <=> UDP-D-galacto-1,4-furanose in the cytosol. UDP-D-galactopyranose furanomutase (EC 5.4.99.9), encoded by KJODLM_06555.
- UDP-glucose + D-Galactose 1-phosphate <=> UDP-galactose + Glucose-1-phosphate in the cytosol. UDPglucose:alpha-D-galactose-1-phosphate uridylyltransferase (EC 2.7.7.12), encoded by KJODLM_08210 and (KJODLM_08210 or KJODLM_09700).
- H2O + Sucrose => D-Glucose + D-Fructose in the cytosol. sucrose glucohydrolase (EC 3.2.1.10, 3.2.1.20, 3.2.1.48), encoded by KJODLM_10110.
- H2O + N-Acetyl-D-galactosamine 6-phosphate <=> Acetate + D-Galactosamine 6-phosphate in the cytosol. N-Acetyl-D-galactosamine 6-phosphate amidohydrolase (EC 3.5.1.25), encoded by KJODLM_03165.
- H2O + Melitose => D-Fructose + Melibiose in the cytosol. Raffinose fructohydrolase (EC 3.2.1.26), encoded by KJODLM_10110.
- H2O + Melibiose => D-Glucose + Galactose in the cytosol. melibiose galactohydrolase (EC 3.2.1.22), no gene assigned.
- ATP + Galactose => ADP + H+ + D-Galactose 1-phosphate in the cytosol. ATP:D-galactose 1-phosphotransferase (EC 2.7.1.6), encoded by KJODLM_08215.
- UTP + D-Galactose 1-phosphate => PPi + UDP-galactose in the cytosol. UTP:alpha-D-galactose-1-phosphate uridylyltransferase (EC 2.7.7.10), encoded by KJODLM_08210 or KJODLM_09700.
- ATP + alpha-D-Galactose <=> ADP + H+ + D-Galactose 1-phosphate in the cytosol. ATP:D-galactose 1-phosphotransferase (EC 2.7.1.6), encoded by KJODLM_08215.
- Galactose <=> alpha-D-Galactose in the cytosol. D-galactose 1-epimerase, encoded by KJODLM_08200.
- H2O + LACT <=> Galactose + ALPHA-D-GLUCOSE in the cytosol. Lactose galactohydrolase (EC 3.2.1.108, 3.2.1.23), encoded by KJODLM_08190.

Genes: KJODLM_07030, KJODLM_10110, KJODLM_06880, KJODLM_08035, KJODLM_08205, KJODLM_06555, KJODLM_08210, KJODLM_09700, KJODLM_03165, KJODLM_08215, KJODLM_08200, KJODLM_08190